One subsystem of AGORA2 Escherichia coli NCCP15657, a genome-scale metabolic model of Escherichia coli NCCP15657, version 2.01: 13 reactions and 21 genes.

reaction | equation | compartment | EC | gene rule | PMID
D-Glutamate hydro-lyase (cyclizing) | D-Glutamate <=> 5-Oxo-D-proline + Water | cytosol | - | WAK_RS0111970 | -
glutamate racemase | D-Glutamate <=> L-glutamate | cytosol | 5.1.1.3 | 1169863.3.1292.peg | -
4-aminobutyrate transaminase | 4-Aminobutanoate + 2-Oxoglutarate <=> L-glutamate + Succinic semialdehyde | cytosol | 2.6.1.19 | WAK_RS0117250 or WAK_RS0112130 | -
L-Alanine Transaminase | 2-Oxoglutarate + L-alanine <=> L-glutamate + Pyruvate | cytosol | 2.6.1.2 | 1169863.3.2098.peg | -
ATP:L-glutamate 1-phosphotransferase | ATP + L-glutamate + proton <=> ADP + L-Glutamyl 1-phosphate | cytosol | - | WP_000111269.1 or WAK_RS0113555 | -
Glutamine Synthetase | ATP + L-glutamate + Ammonium => ADP + L-glutamine + proton + hydrogenphosphate | cytosol | 6.3.1.2 | 1169863.3.3098_18.peg | -
glutaminase | L-glutamine + Water => L-glutamate + Ammonium | cytosol | 1.4.1.13, 1.4.7.1, 3.5.1.2, 3.5.1.38, 4.3.3.6, 6.3.4.2, 6.3.5.2, 6.3.5.4, 6.3.5.5 | 1169863.3.3827.peg or 1169863.3.74.peg | -
Glutamate Decarboxylase | L-glutamate + proton => 4-Aminobutanoate + Carbon dioxide | cytosol | 4.1.1.15 | (WAK_RS0109185 or WAK_RS0100215) or (WP_001295380.1 or WP_000978647.1) | -
glutamate dehydrogenase (NADP) | L-glutamate + Water + Nicotinamide adenine dinucleotide phosphate <=> 2-Oxoglutarate + proton + Nicotinamide adenine dinucleotide phosphate - reduced + Ammonium | cytosol | 1.4.1.4 | 1169863.3.1023_8.peg | -
L-Glutamate:NADP+ oxidoreductase (transaminating) | 2 L-glutamate + Nicotinamide adenine dinucleotide phosphate <=> 2-Oxoglutarate + L-glutamine + proton + Nicotinamide adenine dinucleotide phosphate - reduced | cytosol | 1.4.1.13 | (WAK_RS0112030 or WAK_RS0115065) and WAK_RS0115060 | -
glutamate synthase (NADH2) | 2-Oxoglutarate + L-glutamine + proton + Nicotinamide adenine dinucleotide - reduced => 2 L-glutamate + Nicotinamide adenine dinucleotide | cytosol | 1.4.1.13 | 1169863.3.3026_1.peg or 1169863.3.3027_2.peg | -
1-pyrroline-5-carboxylate dehydrogenase | 1-Pyrroline-5-carboxylate + 2 Water + Nicotinamide adenine dinucleotide => L-glutamate + proton + Nicotinamide adenine dinucleotide - reduced | cytosol | 1.5.1.12 | WAK_RS0115960 | -
1-pyrroline-5-carboxylate dehydrogenase | L-Glutamate 5-semialdehyde + Water + Nicotinamide adenine dinucleotide => L-glutamate + 2 proton + Nicotinamide adenine dinucleotide - reduced | cytosol | 1.5.1.12 | WAK_RS0115960 | -

Genes: WAK_RS0117250, WAK_RS0112130, 1169863.3.2098.peg, WP_000111269.1, WAK_RS0113555, 1169863.3.3098_18.peg, WAK_RS0109185, WAK_RS0100215, WP_001295380.1, WP_000978647.1, 1169863.3.1023_8.peg, WAK_RS0111970, 1169863.3.3827.peg, 1169863.3.74.peg, WAK_RS0112030, WAK_RS0115065, WAK_RS0115060, 1169863.3.1292.peg, 1169863.3.3026_1.peg, 1169863.3.3027_2.peg, WAK_RS0115960

Subsystem: Glutamate metabolism